AGORA2 Staphylococcus epidermidis NIHLM040: Tryptophan metabolism
Organism: Staphylococcus epidermidis NIHLM040
13 reactions and 21 genes.

1. Acetyl Coenzyme A C-Acetyltransferase, EC 2.3.1.9
   2 Acetyl-CoA ⇌ Acetoacetyl-CoA + CoA  (cytosol)
   Genes: (HMPREF9986_RS08450 or HMPREF9986_RS07210) or (WP_002498047.1 or HMPREF9986_RS08450 or WP_002473811.1 or HMPREF9986_RS07210)

2. anthranilate synthase, EC 4.1.3.27
   chorismate + L-glutamine → anthranilate + L-glutamate + H+ + Pyruvate  (cytosol)
   Genes: 979208.3.218_1.peg or 979208.3.219_2.peg

3. anthranilate phosphoribosyltransferase, EC 2.4.2.18
   anthranilate + 5-Phospho-alpha-D-ribose 1-diphosphate → Diphosphate + N-(5-Phospho-D-ribosyl)anthranilate  (cytosol)
   Genes: 979208.3.220_5.peg

4. phosphoribosylanthranilate isomerase, EC 5.3.1.24
   N-(5-Phospho-D-ribosyl)anthranilate ⇌ 1-(2-Carboxyphenylamino)-1-deoxy-D-ribulose 5-phosphate  (cytosol)
   Genes: 979208.3.222_6.peg

5. indole-3-glycerol-phosphate synthase, EC 4.1.1.48
   1-(2-Carboxyphenylamino)-1-deoxy-D-ribulose 5-phosphate + H+ → C-(3-Indolyl)-glycerol 3-phosphate + CO2 + H2O  (cytosol)
   Genes: 979208.3.221_9.peg

6. tryptophan synthase (indoleglycerol phosphate), EC 4.2.1.20
   C-(3-Indolyl)-glycerol 3-phosphate + L-serine → Glyceraldehyde 3-phosphate + H2O + L-tryptophan  (cytosol)
   Genes: 979208.3.223_11.peg or 979208.3.224_10.peg

7. (1S,2R)-1-C-(indol-3-yl)glycerol 3-phosphate, EC 4.2.1.20
   C-(3-Indolyl)-glycerol 3-phosphate ⇌ Glyceraldehyde 3-phosphate + Indole  (cytosol)
   Genes: (HMPREF9986_RS10705 and HMPREF9986_RS10700) or HMPREF9986_RS09375

8. tryptophan synthase (indole), EC 4.2.1.122, 4.2.1.20
   Indole + L-serine → H2O + L-tryptophan  (cytosol)
   Genes: (HMPREF9986_RS10700 and HMPREF9986_RS10705) or HMPREF9986_RS09375

9. anthranilate synthase 2, EC 4.1.3.27
   chorismate + Ammonium → anthranilate + H2O + H+ + Pyruvate  (cytosol)
   Genes: HMPREF9986_RS10730 and HMPREF9986_RS10725

10. 5-(2-Formylethyl)-4,6-dihydroxypicolinate: NADP+ Oxidoreductase
   5-(beta-Formylethyl)-4,6-dihydroxypicolinate + H2O + NADP+ ⇌ 5-(beta-Carboxyethyl)-4,6-dihydroxypicolinate + 2 H+ + NADPH  (cytosol)
   Genes: WP_002473708.1 or HMPREF9986_RS10605

11. 5-(2-Formylethyl)-4,6-dihydroxypicolinate: NAD+ Oxidoreductase
   5-(beta-Formylethyl)-4,6-dihydroxypicolinate + H2O + NAD+ ⇌ 5-(beta-Carboxyethyl)-4,6-dihydroxypicolinate + 2 H+ + NADH  (cytosol)
   Genes: HMPREF9986_RS10605 or WP_002473708.1

12. Catalase, EC 1.11.1.6
   2 3-hydroxyanthranilate + 4 O2 → Cinnavalininate + 2 Hydrogen peroxide + 4 H+ + 2 superoxide  (cytosol)
   Genes: HMPREF9986_RS10875 or WP_002497825.1

13. Picolinic Acid Decarboxylase, EC 4.1.1.45
   cis,cis-2-amino-3-(3-oxoprop-1-enyl)but-2-enedioate + H+ → 2-aminomuconate 6-semialdehyde(1-) + CO2  (cytosol)
   Genes: WP_002498018.1